One subsystem of Path2Models BMID000000142737, a genome-scale metabolic model of Corynebacterium pseudotuberculosis 1/06-A: 20 reactions and 16 genes.
The model assigns no subsystems; reactions are grouped by the KEGG pathway of their KEGG reaction, so a group may be only a fragment of its pathway. Arrows are two-way because the pipeline did not curate directions.

reaction | equation | compartment | EC | gene rule | PMID
D-fructose-1,6-bisphosphate D-glyceraldehyde-3-phosphate-lyase (glycerone-phosphate-forming) | D-fructofuranose 1,6-bisphosphate(4-) <=> D-glyceraldehyde 3-phosphate + glycerone phosphate | intracellular | 4.1.2.13 | Cp106_1820 | -
2-deoxy-D-ribose-5-phosphate acetaldehyde-lyase (D-glyceraldehyde-3-phosphate-forming) | D-glyceraldehyde 3-phosphate + acetaldehyde <=> 2-deoxy-D-ribofuranose 5-phosphate(2-) | intracellular | 4.1.2.4 | Cp106_0163 | -
R02750 | H(+) + 2-deoxy-D-ribofuranose 5-phosphate(2-) + ADP <=> ATP + Deoxyribose | intracellular | 2.7.1.15 | Cp106_0474 | -
Sedoheptulose-7-phosphate:D-glyceraldehyde-3-phosphate glycolaldehyde transferase | sedoheptulose 7-phosphate(2-) + D-glyceraldehyde 3-phosphate <=> D-xylulose 5-phosphate(2-) + D-ribose 5-phosphate | intracellular | 2.2.1.1 | Cp106_1080 | -
ATP:D-ribose-5-phosphate diphosphotransferase | H(+) + AMP + 5-phosphoribosyl diphosphate <=> ATP + D-ribose 5-phosphate | intracellular | 2.7.6.1 | Cp106_0689 | -
ATP:D-ribose 5-phosphotransferase | H(+) + ADP + D-ribose 5-phosphate <=> ATP + beta-D-ribose | intracellular | 2.7.1.15 | Cp106_0474 | -
D-ribose-5-phosphate aldose-ketose-isomerase | D-ribulose 5-phosphate(2-) <=> D-ribose 5-phosphate | intracellular | 5.3.1.20, 5.3.1.6 | Cp106_1567 | -
D-Ribose 1,5-phosphomutase | alpha-D-ribose 1-phosphate(2-) <=> D-ribose 5-phosphate | intracellular | 5.4.2.2, 5.4.2.7 | Cp106_1646 | -
D-Ribulose-5-phosphate 3-epimerase | D-xylulose 5-phosphate(2-) <=> D-ribulose 5-phosphate(2-) | intracellular | 5.1.3.1 | Cp106_1099 | -
6-phospho-D-gluconate:NADP+ 2-oxidoreductase (decarboxylating) | CO(2) + D-ribulose 5-phosphate(2-) + NADPH <=> 6-phosphonatooxy-D-gluconate + NADP(+) | intracellular | 1.1.1.-, 1.1.1.44 | Cp106_0987 | -
6-Phospho-D-glucono-1,5-lactone lactonohydrolase | H2O + 6-O-phosphono-D-glucono-1,5-lactone <=> H(+) + 6-phosphonatooxy-D-gluconate | intracellular | 3.1.1.31 | Cp106_1084 | -
ATP:D-Gluconate 6-phosphotransferase | H(+) + 6-phosphonatooxy-D-gluconate + ADP <=> ATP + D-gluconate | intracellular | 2.7.1.12 | Cp106_0140 | -
D-glucose-6-phosphate:NADP+ 1-oxidoreductase | H(+) + 6-O-phosphono-D-glucono-1,5-lactone + NADPH <=> NADP(+) + beta-D-glucose 6-phosphate(2-) | intracellular | 1.1.1.49 | Cp106_1082 | -
alpha-D-Glucose 6-phosphate ketol-isomerase | alpha-D-glucose 6-phosphate(2-) <=> beta-D-glucose 6-phosphate(2-) | intracellular | 5.1.3.15, 5.3.1.9 | Cp106_0623 | -
D-Fructose 6-phosphate:D-glyceraldehyde-3-phosphate glycolaldehyde transferase | D-xylulose 5-phosphate(2-) + D-erythrose 4-phosphate(2-) <=> D-glyceraldehyde 3-phosphate + beta-D-fructofuranose 6-phosphate(2-) | intracellular | 2.2.1.1 | Cp106_1080 | -
sedoheptulose-7-phosphate:D-glyceraldehyde-3-phosphate glyceronetransferase | D-erythrose 4-phosphate(2-) + beta-D-fructofuranose 6-phosphate(2-) <=> sedoheptulose 7-phosphate(2-) + D-glyceraldehyde 3-phosphate | intracellular | 2.2.1.2 | Cp106_1081 | -
ATP:D-fructose-6-phosphate 1-phosphotransferase | H(+) + D-fructofuranose 1,6-bisphosphate(4-) + ADP <=> ATP + beta-D-fructofuranose 6-phosphate(2-) | intracellular | 2.7.1.11 | Cp106_0864 or Cp106_0722 | -
D-Fructose-1,6-bisphosphate 1-phosphohydrolase | H2O + D-fructofuranose 1,6-bisphosphate(4-) <=> beta-D-fructofuranose 6-phosphate(2-) + phosphate | intracellular | 3.1.3.11 | Cp106_0722 or Cp106_0864 | -
alpha-D-Glucose 6-phosphate ketol-isomerase | beta-D-fructofuranose 6-phosphate(2-) <=> alpha-D-glucose 6-phosphate(2-) | intracellular | 5.3.1.9 | Cp106_0623 | -
ADP:D-fructose-6-phosphate 1-phosphotransferase | H(+) + AMP + D-fructofuranose 1,6-bisphosphate(4-) <=> ADP + beta-D-fructofuranose 6-phosphate(2-) | intracellular | 2.7.1.146 | Cp106_0722 or Cp106_0864 | -

Genes: Cp106_1820, Cp106_0864, Cp106_0722, Cp106_0623, Cp106_0474, Cp106_0163, Cp106_0689, Cp106_1080, Cp106_1567, Cp106_1099, Cp106_0987, Cp106_1084, Cp106_1082, Cp106_0140, Cp106_1081, Cp106_1646

Subsystem: Pentose phosphate pathway